Microbial metabolism in diverse environments - Thermoanaerobacter italicus
KEGG pathway tit01120
Organism: Thermoanaerobacter italicus (Prokaryotes > Bacteria > Clostridia > Thermoanaerobacter)
Genes are placed on KEGG's reference pathway by orthology. The organism may not use every step.
Class: Pathway map

Pentose phosphate pathway, non-oxidative phase, fructose-6P => ribose-5P (module M00007, complete in this genome)
Step 1: D-Fructose 6-phosphate + D-Glyceraldehyde 3-phosphate <=> D-Erythrose 4-phosphate + D-Xylulose 5-phosphate (R01067, EC 2.2.1.1). Catalysed by transketolase: Thit_1580, Thit_1581, Thit_1847, Thit_1848.
Step 2: D-Erythrose 4-phosphate + D-Fructose 6-phosphate <=> Sedoheptulose 7-phosphate + D-Glyceraldehyde 3-phosphate. Sedoheptulose 7-phosphate + D-Glyceraldehyde 3-phosphate <=> D-Erythrose 4-phosphate + D-Fructose 6-phosphate (R08575, EC 2.2.1.2). Catalysed by transaldolase: Thit_1582, Thit_1699.
Step 3: Sedoheptulose 7-phosphate + D-Glyceraldehyde 3-phosphate <=> D-Ribose 5-phosphate + D-Xylulose 5-phosphate (R01641, EC 2.2.1.1). Catalysed by transketolase: Thit_1580, Thit_1581, Thit_1847, Thit_1848.
Step 4: D-Xylulose 5-phosphate <=> D-Ribulose 5-phosphate. D-Ribulose 5-phosphate <=> D-Xylulose 5-phosphate (R01529, EC 5.1.3.1). Catalysed by ribulose-phosphate 3-epimerase: Thit_1304.
Step 5: D-Ribulose 5-phosphate <=> D-Ribose 5-phosphate. D-Ribose 5-phosphate <=> D-Ribulose 5-phosphate (R01056, EC 5.3.1.6). Catalysed by ribose 5-phosphate isomerase B: Thit_0129, Thit_1579.

Phosphate acetyltransferase-acetate kinase pathway, acetyl-CoA => acetate (module M00579, complete in this genome)
Step 1: Acetyl-CoA <=> Acetyl phosphate. Acetyl-CoA + Orthophosphate <=> CoA + Acetyl phosphate (R00230, EC 2.3.1.8). Catalysed by phosphate acetyltransferase: Thit_1289.
Step 2: Acetyl phosphate <=> Acetate. ATP + Acetate <=> ADP + Acetyl phosphate (R00315, EC 2.7.2.1). Catalysed by acetate kinase: Thit_1288.

Pentose phosphate pathway (Pentose phosphate cycle) (module M00004, partly present)
Step 1: beta-D-Glucose 6-phosphate <=> D-Glucono-1,5-lactone 6-phosphate. beta-D-Glucose 6-phosphate + NADP+ <=> D-Glucono-1,5-lactone 6-phosphate + NADPH + H+ (R02736, EC 1.1.1.363, 1.1.1.49). Catalysed by glucose-6-phosphate 1-dehydrogenase: Thit_0965. Alternatively: beta-D-Glucose 6-phosphate + NAD+ <=> D-Glucono-1,5-lactone 6-phosphate + NADH + H+ (R10907, EC 1.1.1.363). Catalysed by glucose-6-phosphate 1-dehydrogenase: Thit_0965.
Step 2: D-Glucono-1,5-lactone 6-phosphate <=> 6-Phospho-D-gluconate. Reaction R02035. No gene is listed for this step.
Step 3: 6-Phospho-D-gluconate <=> D-Ribulose 5-phosphate. 6-Phospho-D-gluconate + NADP+ <=> D-Ribulose 5-phosphate + CO2 + NADPH + H+ (R01528, EC 1.1.1.44). Catalysed by 6-phosphogluconate dehydrogenase: Thit_0172, Thit_0964, Thit_1743. Alternatively: 6-Phospho-D-gluconate + NAD+ <=> D-Ribulose 5-phosphate + CO2 + NADH + H+ (R10221, EC 1.1.1.343). Catalysed by 6-phosphogluconate dehydrogenase: Thit_0172, Thit_0964, Thit_1743.
Step 4: D-Ribulose 5-phosphate <=> D-Xylulose 5-phosphate. Reaction R01529 (Thit_1304), as in step 4 of module M00007.
Step 5: From the product of step 3: D-Ribulose 5-phosphate <=> D-Ribose 5-phosphate. Reaction R01056 (Thit_0129, Thit_1579), as in step 5 of module M00007.
Step 6: D-Ribose 5-phosphate + D-Xylulose 5-phosphate <=> Sedoheptulose 7-phosphate + D-Glyceraldehyde 3-phosphate. Reaction R01641 (Thit_1580, Thit_1581, Thit_1847, Thit_1848), as in step 3 of module M00007.
Step 7: Sedoheptulose 7-phosphate + D-Glyceraldehyde 3-phosphate <=> D-Erythrose 4-phosphate + D-Fructose 6-phosphate. Reaction R08575 (Thit_1582, Thit_1699), as in step 2 of module M00007.
Step 8: D-Erythrose 4-phosphate + D-Xylulose 5-phosphate <=> D-Fructose 6-phosphate + D-Glyceraldehyde 3-phosphate. Reaction R01067 (Thit_1580, Thit_1581, Thit_1847, Thit_1848), as in step 1 of module M00007.
Step 9: D-Fructose 6-phosphate <=> alpha-D-Glucose 6-phosphate. alpha-D-Glucose 6-phosphate <=> D-Fructose 6-phosphate (R13199, EC 5.3.1.9). Catalysed by glucose-6-phosphate isomerase: Thit_1603.
Step 10: alpha-D-Glucose 6-phosphate <=> beta-D-Glucose 6-phosphate (R02739, EC 5.3.1.9). Catalysed by glucose-6-phosphate isomerase: Thit_1603.

Reductive pentose phosphate cycle (Calvin cycle) (module M00165, partly present)
Step 1: CO2 + D-Ribulose 1,5-bisphosphate <=> 3-Phospho-D-glycerate. Reaction R00024. No gene is listed for this step.
Step 2: 3-Phospho-D-glycerate <=> 3-Phospho-D-glyceroyl phosphate. ATP + 3-Phospho-D-glycerate <=> ADP + 3-Phospho-D-glyceroyl phosphate (R01512, EC 2.7.2.3). Catalysed by phosphoglycerate kinase: Thit_1554.
Step 3: 3-Phospho-D-glyceroyl phosphate <=> D-Glyceraldehyde 3-phosphate. D-Glyceraldehyde 3-phosphate + Orthophosphate + NAD+ <=> 3-Phospho-D-glyceroyl phosphate + NADH + H+ (R01061, EC 1.2.1.12). Catalysed by glyceraldehyde 3-phosphate dehydrogenase (phosphorylating): Thit_1555.
Step 4: D-Glyceraldehyde 3-phosphate <=> Glycerone phosphate (R01015, EC 5.3.1.1). Catalysed by triosephosphate isomerase (TIM): Thit_1553.
Step 5: D-Glyceraldehyde 3-phosphate + Glycerone phosphate <=> D-Fructose 1,6-bisphosphate. D-Fructose 1,6-bisphosphate <=> Glycerone phosphate + D-Glyceraldehyde 3-phosphate (R01068, EC 4.1.2.13). Catalysed by fructose-bisphosphate aldolase, class II: Thit_0120, Thit_0266, Thit_1576.
Step 6: D-Fructose 1,6-bisphosphate <=> D-Fructose 6-phosphate. Reaction R00762. No gene is listed for this step.
Step 7: D-Fructose 6-phosphate + D-Glyceraldehyde 3-phosphate <=> D-Erythrose 4-phosphate + D-Xylulose 5-phosphate. Reaction R01067 (Thit_1580, Thit_1581, Thit_1847, Thit_1848), as in step 1 of module M00007.
Step 8: D-Erythrose 4-phosphate + Glycerone phosphate <=> Sedoheptulose 1,7-bisphosphate. Sedoheptulose 1,7-bisphosphate <=> Glycerone phosphate + D-Erythrose 4-phosphate (R01829, EC 4.1.2.13). Catalysed by fructose-bisphosphate aldolase, class II: Thit_0120, Thit_0266, Thit_1576.
Step 9: From the product of step 7: D-Erythrose 4-phosphate + D-Fructose 6-phosphate <=> Sedoheptulose 7-phosphate + D-Glyceraldehyde 3-phosphate. Reaction R08575 (Thit_1582, Thit_1699), as in step 2 of module M00007.
Step 10: From the product of step 8: Sedoheptulose 1,7-bisphosphate <=> Sedoheptulose 7-phosphate. Reaction R01845. No gene is listed for this step.
Step 11: Sedoheptulose 7-phosphate + D-Glyceraldehyde 3-phosphate <=> D-Ribose 5-phosphate + D-Xylulose 5-phosphate. Reaction R01641 (Thit_1580, Thit_1581, Thit_1847, Thit_1848), as in step 3 of module M00007.
Step 12: D-Ribose 5-phosphate <=> D-Ribulose 5-phosphate. Reaction R01056 (Thit_0129, Thit_1579), as in step 5 of module M00007.
Step 13: From the product of step 11: D-Xylulose 5-phosphate <=> D-Ribulose 5-phosphate. Reaction R01529 (Thit_1304), as in step 4 of module M00007.
Step 14: D-Ribulose 5-phosphate <=> D-Ribulose 1,5-bisphosphate. Reaction R01523. No gene is listed for this step.

Galacturonate degradation, bacteria, galacturonate => pyruvate + glyceraldehyde-3P (module M00631, partly present)
Step 1: D-Galacturonate <=> D-Tagaturonate (R01983, EC 5.3.1.12). Catalysed by glucuronate isomerase: Thit_0180, Thit_1741.
Step 2: D-Tagaturonate <=> D-Altronate. Reaction R02555. No gene is listed for this step.
Step 3: D-Altronate <=> 2-Dehydro-3-deoxy-D-gluconate. D-Altronate <=> 2-Dehydro-3-deoxy-D-gluconate + H2O (R01540, EC 4.2.1.7). Catalysed by altronate dehydratase small subunit: Thit_0158; altronate dehydratase large subunit: Thit_0159.
Step 4: 2-Dehydro-3-deoxy-D-gluconate <=> 2-Dehydro-3-deoxy-6-phospho-D-gluconate. ATP + 2-Dehydro-3-deoxy-D-gluconate <=> ADP + 2-Dehydro-3-deoxy-6-phospho-D-gluconate (R01541, EC 2.7.1.45). Catalysed by 2-dehydro-3-deoxygluconokinase: Thit_0183, Thit_1740.
Step 5: 2-Dehydro-3-deoxy-6-phospho-D-gluconate <=> Pyruvate + D-Glyceraldehyde 3-phosphate. 2-Dehydro-3-deoxy-6-phospho-D-gluconate <=> D-Glyceraldehyde 3-phosphate + Pyruvate (R05605, EC 4.1.2.14). Catalysed by 2-dehydro-3-deoxyphosphogluconate aldolase / (4S)-4-hydroxy-2-oxoglutarate aldolase: Thit_0162, Thit_0170, Thit_0181, Thit_1730.

Further reactions
- Fumarate <=> (S)-Malate. (S)-Malate <=> Fumarate + H2O (R01082, EC 4.2.1.2). Catalysed by fumarate hydratase subunit alpha: Thit_0064; fumarate hydratase subunit beta: Thit_0065.
- Acetaldehyde <=> Acetyl-CoA. Acetaldehyde + CoA + NAD+ <=> Acetyl-CoA + NADH + H+ (R00228, EC 1.2.1.10). Catalysed by acetaldehyde dehydrogenase / alcohol dehydrogenase: Thit_2204.
- Acetyl-CoA <=> Pyruvate. 2 Reduced ferredoxin + Acetyl-CoA + CO2 + 2 H+ <=> 2 Oxidized ferredoxin + Pyruvate + CoA (R01196, EC 1.2.7.1, 1.2.7.11). Catalysed by 2-oxoglutarate/2-oxoacid ferredoxin oxidoreductase subunit alpha: Thit_1913; 2-oxoglutarate/2-oxoacid ferredoxin oxidoreductase subunit beta: Thit_1912; pyruvate-ferredoxin/flavodoxin oxidoreductase: Thit_0416.
- Acetyl-CoA <=> Pyruvate. Pyruvate + CoA + Oxidized flavodoxin <=> Acetyl-CoA + CO2 + Reduced flavodoxin (R10866, EC 1.2.8.1). Catalysed by pyruvate-ferredoxin/flavodoxin oxidoreductase: Thit_0416.
- Pyruvate <=> Phosphoenolpyruvate. ATP + Pyruvate + H2O <=> AMP + Phosphoenolpyruvate + Orthophosphate (R00199, EC 2.7.9.2). Catalysed by pyruvate, water dikinase: Thit_0138.
- Pyruvate <=> Phosphoenolpyruvate. ATP + Pyruvate + Orthophosphate <=> AMP + Phosphoenolpyruvate + Diphosphate (R00206, EC 2.7.9.1). Catalysed by pyruvate, orthophosphate dikinase: Thit_0929.
- Succinyl-CoA <=> 2-Oxoglutarate. 2 Reduced ferredoxin + Succinyl-CoA + CO2 + 2 H+ <=> 2 Oxidized ferredoxin + 2-Oxoglutarate + CoA (R01197, EC 1.2.7.11, 1.2.7.3). Catalysed by 2-oxoglutarate/2-oxoacid ferredoxin oxidoreductase subunit alpha: Thit_1913; 2-oxoglutarate/2-oxoacid ferredoxin oxidoreductase subunit beta: Thit_1912; 2-oxoglutarate ferredoxin oxidoreductase subunit delta: Thit_1914; 2-oxoglutarate ferredoxin oxidoreductase subunit gamma: Thit_1911.
- 2-Oxoglutarate <=> Isocitrate. Isocitrate + NADP+ <=> 2-Oxoglutarate + CO2 + NADPH + H+ (R00267, EC 1.1.1.42). Catalysed by isocitrate dehydrogenase: Thit_0372.
- Isocitrate <=> Oxalosuccinate. Isocitrate + NADP+ <=> Oxalosuccinate + NADPH + H+ (R01899, EC 1.1.1.42). Catalysed by isocitrate dehydrogenase: Thit_0372.
- Oxalosuccinate <=> 2-Oxoglutarate. Oxalosuccinate <=> 2-Oxoglutarate + CO2 (R00268, EC 1.1.1.42). Catalysed by isocitrate dehydrogenase: Thit_0372.
- 2-Oxoglutarate <=> L-Glutamate. L-Glutamate + NADP+ + H2O <=> 2-Oxoglutarate + Ammonia + NADPH + H+ (R00248, EC 1.4.1.13). Catalysed by glutamate synthase (NADPH) small chain: Thit_0552, Thit_2179.
- 5-Oxopentanoate <=> Glutarate. 5-Oxopentanoate + NAD+ + H2O <=> Glutarate + NADH + H+ (R02401, EC 1.2.1.20). Catalysed by succinate-semialdehyde dehydrogenase / glutarate-semialdehyde dehydrogenase: Thit_1572.
- Glycine <=> L-Serine. 5,10-Methylenetetrahydrofolate + Glycine + H2O <=> Tetrahydrofolate + L-Serine (R00945, EC 2.1.2.1). Catalysed by glycine hydroxymethyltransferase: Thit_1812.
- Hydroxypyruvate <=> D-Glycerate. D-Glycerate + NAD+ <=> Hydroxypyruvate + NADH + H+ (R01388, EC 1.1.1.26). Catalysed by glyoxylate reductase: Thit_1748.
- D-Glycerate <=> 2-Phospho-D-glycerate. D-Glycerate + ATP <=> 2-Phospho-D-glycerate + ADP (R08572, EC 2.7.1.165). Catalysed by glycerate 2-kinase: Thit_1449.
- 2-Phospho-D-glycerate <=> Phosphoenolpyruvate. 2-Phospho-D-glycerate <=> Phosphoenolpyruvate + H2O (R00658, EC 4.2.1.11). Catalysed by enolase 1/2/3: Thit_1551.
- CO2 <=> CO. CO + H2O + 2 Oxidized ferredoxin <=> CO2 + 2 Reduced ferredoxin + 2 H+ (R07157, EC 1.2.7.4). Catalysed by anaerobic carbon-monoxide dehydrogenase iron sulfur subunit: Thit_1268.
- Formate + Tetrahydrofolate <=> 10-Formyltetrahydrofolate. Tetrahydrofolate + Formate + ATP <=> ADP + Orthophosphate + 10-Formyltetrahydrofolate (R00943, EC 6.3.4.3). Catalysed by formate--tetrahydrofolate ligase: Thit_2055.
- 10-Formyltetrahydrofolate <=> 5,10-Methenyltetrahydrofolate. 5,10-Methenyltetrahydrofolate + H2O <=> 10-Formyltetrahydrofolate + H+ (R01655, EC 3.5.4.9). Catalysed by methylenetetrahydrofolate dehydrogenase (NADP+) / methenyltetrahydrofolate cyclohydrolase: Thit_1087.
- 5,10-Methenyltetrahydrofolate <=> 5,10-Methylenetetrahydrofolate. 5,10-Methylenetetrahydrofolate + NADP+ <=> 5,10-Methenyltetrahydrofolate + NADPH (R01220, EC 1.5.1.5). Catalysed by methylenetetrahydrofolate dehydrogenase (NADP+) / methenyltetrahydrofolate cyclohydrolase: Thit_1087.
- 5,10-Methylenetetrahydrofolate <=> 5-Methyltetrahydrofolate. 5-Methyltetrahydrofolate + NAD+ <=> 5,10-Methylenetetrahydrofolate + NADH + H+ (R07168, EC 1.5.1.54). Catalysed by methylenetetrahydrofolate reductase (NADH): Thit_1601.
- Cadaverine <=> 5-Aminopentanal. Cadaverine + 2-Oxoglutarate <=> 5-Aminopentanal + L-Glutamate (R12214, EC 2.6.1.82). Catalysed by putrescine aminotransferase: Thit_2031.
- (2R)-O-Phospho-3-sulfolactate <=> (2R)-3-Sulfolactate. (2R)-O-Phospho-3-sulfolactate + H2O <=> (2R)-3-Sulfolactate + Orthophosphate (R05789, EC 3.1.3.71). Catalysed by 2-phosphosulfolactate phosphatase: Thit_1772.
- D-Galactonate <=> 2-Dehydro-3-deoxy-D-galactonate. D-Galactonate <=> 2-Dehydro-3-deoxy-D-galactonate + H2O (R03033, EC 4.2.1.6). Catalysed by galactonate dehydratase: Thit_0160.
- L-Aspartate <=> 4-Phospho-L-aspartate. ATP + L-Aspartate <=> ADP + 4-Phospho-L-aspartate (R00480, EC 2.7.2.4). Catalysed by aspartate kinase: Thit_1175.
- 4-Phospho-L-aspartate <=> L-Aspartate 4-semialdehyde. L-Aspartate 4-semialdehyde + Orthophosphate + NADP+ <=> 4-Phospho-L-aspartate + NADPH + H+ (R02291, EC 1.2.1.11). Catalysed by aspartate-semialdehyde dehydrogenase: Thit_0778.
- Ascorbate <=> L-Ascorbate 6-phosphate. Protein N(pi)-phospho-L-histidine + Ascorbate <=> Protein histidine + L-Ascorbate 6-phosphate (R07671, EC 2.7.1.194). Catalysed by ascorbate PTS system EIIB component: Thit_0262; ascorbate PTS system EIIC component: Thit_0263.
- L-Ribulose 5-phosphate <=> D-Xylulose 5-phosphate (R05850, EC 5.1.3.4). Catalysed by L-ribulose-5-phosphate 4-epimerase: Thit_1702.
- D-Fructose 6-phosphate <=> D-Fructose 1,6-bisphosphate. ATP + D-Fructose 6-phosphate <=> ADP + D-Fructose 1,6-bisphosphate (R00756, EC 2.7.1.11). Catalysed by 6-phosphofructokinase 1: Thit_0261, Thit_1630.
- Sulfite <=> Hydrogen sulfide. Hydrogen sulfide + 3 NADP+ + 3 H2O <=> Sulfite + 3 NADPH + 3 H+ (R00858, EC 1.8.1.2). Catalysed by anaerobic sulfite reductase subunit C: Thit_0331; anaerobic sulfite reductase subunit A: Thit_0329; anaerobic sulfite reductase subunit B: Thit_0330.
- Glycolate <=> Glyoxylate. Glycolate + NAD+ <=> Glyoxylate + NADH + H+ (R00717, EC 1.1.1.26). Catalysed by glyoxylate reductase: Thit_1748.
- Pyruvate <=> Phosphoenolpyruvate. ATP + Pyruvate <=> ADP + Phosphoenolpyruvate (R00200, EC 2.7.1.40). Catalysed by pyruvate kinase: Thit_1629.
- Pyruvate <=> Acetyl-CoA. Pyruvate + CoA + NAD+ <=> Acetyl-CoA + CO2 + NADH + H+ (R00209, EC 1.2.1.104). Catalysed by dihydrolipoyl dehydrogenase: Thit_0255, Thit_1504.
- Succinate semialdehyde <=> Succinate. Succinate semialdehyde + NAD+ + H2O <=> Succinate + NADH + H+ (R00713, EC 1.2.1.16). Catalysed by succinate-semialdehyde dehydrogenase / glutarate-semialdehyde dehydrogenase: Thit_1572.
- Succinate semialdehyde <=> Succinate. Succinate semialdehyde + NADP+ + H2O <=> Succinate + NADPH + H+ (R00714, EC 1.2.1.16, 1.2.1.79). Catalysed by succinate-semialdehyde dehydrogenase / glutarate-semialdehyde dehydrogenase: Thit_1572.
- L-Glutamate <=> L-Glutamine. 2 L-Glutamate + NADP+ <=> L-Glutamine + 2-Oxoglutarate + NADPH + H+ (R00114, EC 1.4.1.13). Catalysed by glutamate synthase (NADPH) small chain: Thit_0552, Thit_2179.
- L-Glutamate <=> 2-Oxoglutarate. L-Glutamate + NAD+ + H2O <=> 2-Oxoglutarate + Ammonia + NADH + H+ (R00243, EC 1.4.1.2). Catalysed by glutamate dehydrogenase: Thit_1139.
- 2-Oxoglutarate <=> Succinyl-CoA. 2-Oxoglutarate + CoA + NAD+ <=> Succinyl-CoA + CO2 + NADH + H+ (R08549, EC 1.2.1.105). Catalysed by dihydrolipoyl dehydrogenase: Thit_0255, Thit_1504.
- L-Glutamate <=> L-Glutamyl-tRNA(Glu). tRNA(Glu) + L-Glutamate + ATP <=> L-Glutamyl-tRNA(Glu) + Diphosphate + AMP (R05578, EC 6.1.1.17). Catalysed by glutamyl-tRNA synthetase: Thit_0868.
- L-Glutamyl-tRNA(Glu) <=> (S)-4-Amino-5-oxopentanoate. L-Glutamyl-tRNA(Glu) + NADPH + H+ <=> (S)-4-Amino-5-oxopentanoate + tRNA(Glu) + NADP+ (R04109, EC 1.2.1.70). Catalysed by glutamyl-tRNA reductase: Thit_0360.
- (S)-4-Amino-5-oxopentanoate <=> 5-Aminolevulinate. 5-Aminolevulinate <=> (S)-4-Amino-5-oxopentanoate (R02272, EC 5.4.3.8). Catalysed by glutamate-1-semialdehyde 2,1-aminomutase: Thit_0367.
- 5-Aminolevulinate <=> Porphobilinogen. 2 5-Aminolevulinate <=> Porphobilinogen + 2 H2O (R00036, EC 4.2.1.24). Catalysed by porphobilinogen synthase: Thit_0363.
- Porphobilinogen <=> Hydroxymethylbilane. 4 Porphobilinogen + H2O <=> Hydroxymethylbilane + 4 Ammonia (R00084, EC 2.5.1.61). Catalysed by hydroxymethylbilane synthase: Thit_0361.
- Hydroxymethylbilane <=> Uroporphyrinogen III. Hydroxymethylbilane <=> Uroporphyrinogen III + H2O (R03165, EC 4.2.1.75). Catalysed by uroporphyrinogen III methyltransferase / synthase: Thit_0362.
- Uroporphyrinogen III <=> Precorrin 2. 2 S-Adenosyl-L-methionine + Uroporphyrinogen III <=> 2 S-Adenosyl-L-homocysteine + Precorrin 2 (R03194, EC 2.1.1.107). Catalysed by uroporphyrinogen III methyltransferase / synthase: Thit_0362.
- 3-Phospho-D-glycerate <=> 3-Phosphonooxypyruvate. 3-Phospho-D-glycerate + NAD+ <=> 3-Phosphonooxypyruvate + NADH + H+ (R01513, EC 1.1.1.95). Catalysed by D-3-phosphoglycerate dehydrogenase / 2-oxoglutarate reductase: Thit_0157, Thit_1574, Thit_2266.
- Glycerone phosphate <=> Methylglyoxal. Glycerone phosphate <=> Methylglyoxal + Orthophosphate (R01016, EC 4.2.3.3). Catalysed by methylglyoxal synthase: Thit_0842.
- D-Ribose 5-phosphate <=> 5-Phospho-alpha-D-ribose 1-diphosphate. ATP + D-Ribose 5-phosphate <=> AMP + 5-Phospho-alpha-D-ribose 1-diphosphate (R01049, EC 2.7.6.1). Catalysed by ribose-phosphate pyrophosphokinase: Thit_2239.
- Glutaconyl-1-CoA <=> Crotonoyl-CoA. Glutaconyl-1-CoA <=> Crotonoyl-CoA + CO2 (R03028, EC 1.3.8.6, 7.2.4.5). Catalysed by glutaconyl-CoA/methylmalonyl-CoA decarboxylase subunit gamma: Thit_2051; glutaconyl-CoA/methylmalonyl-CoA decarboxylase subunit delta: Thit_2052.
- L-Serine <=> O-Acetyl-L-serine. L-Serine + Acetyl-CoA <=> O-Acetyl-L-serine + CoA (R00586, EC 2.3.1.30). Catalysed by serine O-acetyltransferase: Thit_1997.
- Hydrogen sulfide + O-Acetyl-L-serine <=> Acetate + L-Cysteine. O-Acetyl-L-serine + Hydrogen sulfide <=> L-Cysteine + Acetate (R00897, EC 2.5.1.47). Catalysed by cysteine synthase: Thit_1000, Thit_2087.
- L-Serine <=> 5,10-Methylenetetrahydromethanopterin. L-Serine + 5,6,7,8-Tetrahydromethanopterin <=> 5,10-Methylenetetrahydromethanopterin + Glycine + H2O (R09099, EC 2.1.2.1). Catalysed by glycine hydroxymethyltransferase: Thit_1812.
- 2-Phospho-D-glycerate <=> 3-Phospho-D-glycerate (R01518, EC 5.4.2.11, 5.4.2.12). Catalysed by 2,3-bisphosphoglycerate-dependent phosphoglycerate mutase: Thit_2153; 2,3-bisphosphoglycerate-independent phosphoglycerate mutase: Thit_1552.
- alpha-D-Glucose 6-phosphate <=> beta-D-Fructose 6-phosphate (R02740, EC 5.3.1.9). Catalysed by glucose-6-phosphate isomerase: Thit_1603.
- D-Gluconic acid <=> 6-Phospho-D-gluconate. ATP + D-Gluconic acid <=> ADP + 6-Phospho-D-gluconate (R01737, EC 2.7.1.12). Catalysed by gluconokinase: Thit_1744.
- 2-Dehydro-3-deoxy-D-gluconate <=> (4S)-4,6-Dihydroxy-2,5-dioxohexanoate. 2-Dehydro-3-deoxy-D-gluconate + NAD+ <=> (4S)-4,6-Dihydroxy-2,5-dioxohexanoate + NADH + H+ (R01542, EC 1.1.1.127). Catalysed by 2-dehydro-3-deoxy-D-gluconate 5-dehydrogenase: Thit_1732.
- L-Aspartate 4-semialdehyde <=> (2S,4S)-4-Hydroxy-2,3,4,5-tetrahydrodipicolinate. L-Aspartate 4-semialdehyde + Pyruvate <=> (2S,4S)-4-Hydroxy-2,3,4,5-tetrahydrodipicolinate + H2O (R10147, EC 4.3.3.7). Catalysed by 4-hydroxy-tetrahydrodipicolinate synthase: Thit_0777.
- D-Tagaturonate <=> D-Fructuronate (R11624, EC 5.1.2.7). Catalysed by tagaturonate epimerase: Thit_1746.
- Ammonia <=> L-Glutamine. ATP + L-Glutamate + Ammonia <=> ADP + Orthophosphate + L-Glutamine (R00253, EC 6.3.1.2). Catalysed by glutamine synthetase: Thit_0783, Thit_1275.
- (S)-Allantoin <=> (R)(-)-Allantoin (R03925, EC 5.1.99.3). Catalysed by allantoin racemase: Thit_0073.
- Acrylic acid <=> Acrylamide. Acrylic acid + Ammonia <=> Acrylamide + H2O (R05551, EC 3.5.1.4). Catalysed by amidase: Thit_1709.
- 3'-Phosphoadenylyl sulfate <=> Adenylyl sulfate. 3'-Phosphoadenylyl sulfate + H2O <=> Adenylyl sulfate + Orthophosphate (R00508, EC 3.1.3.7). Catalysed by bifunctional oligoribonuclease and PAP phosphatase NrnA: Thit_1185.
- Hydrogen sulfide <=> Sulfite. Sulfite + 3 NADH + 3 H+ <=> Hydrogen sulfide + 3 NAD+ + 3 H2O (R10146). Catalysed by anaerobic sulfite reductase subunit C: Thit_0331; anaerobic sulfite reductase subunit A: Thit_0329; anaerobic sulfite reductase subunit B: Thit_0330.
- Carbamoyl phosphate <=> Ammonia + CO2. ATP + Ammonia + HCO3- <=> ADP + Carbamoyl phosphate + H2O (R00150, EC 2.7.2.2). Catalysed by carbamate kinase: Thit_0535.
- D-Glucose 1-phosphate <=> UDP-glucose. UTP + D-Glucose 1-phosphate <=> Diphosphate + UDP-glucose (R00289, EC 2.7.7.9). Catalysed by UTP--glucose-1-phosphate uridylyltransferase: Thit_0715, Thit_0906.
- O-Phospho-L-serine <=> L-Serine. O-Phospho-L-serine + H2O <=> L-Serine + Orthophosphate (R00582, EC 3.1.3.3). Catalysed by phosphoserine phosphatase: Thit_1141.
- Ethanol <=> Acetaldehyde. Ethanol + NAD+ <=> Acetaldehyde + NADH + H+ (R00754, EC 1.1.1.1). Catalysed by acetaldehyde dehydrogenase / alcohol dehydrogenase: Thit_2204.
- D-Fructose 1-phosphate <=> Glycerone phosphate. D-Fructose 1-phosphate <=> Glycerone phosphate + D-Glyceraldehyde (R02568, EC 4.1.2.13). Catalysed by fructose-bisphosphate aldolase, class II: Thit_0120, Thit_0266, Thit_1576.
- beta-D-Glucose <=> beta-D-Glucose 6-phosphate. ATP + beta-D-Glucose <=> ADP + beta-D-Glucose 6-phosphate (R01600, EC 2.7.1.2). Catalysed by glucokinase: Thit_0081, Thit_1762.
- alpha-D-Glucose <=> alpha-D-Glucose 6-phosphate. ATP + alpha-D-Glucose <=> ADP + alpha-D-Glucose 6-phosphate (R01786, EC 2.7.1.2). Catalysed by glucokinase: Thit_0081, Thit_1762.
- D-Glucose 1-phosphate <=> alpha-D-Glucose 6-phosphate (R00959, EC 5.4.2.2). Catalysed by phosphomannomutase / phosphoglucomutase: Thit_0714.
- Butanal <=> Butanoyl-CoA. Butanal + CoA + NAD+ <=> Butanoyl-CoA + NADH + H+ (R01172, EC 1.2.1.10). Catalysed by acetaldehyde dehydrogenase / alcohol dehydrogenase: Thit_2204.
- Benzoyl phosphate <=> Benzoate. Benzoyl phosphate + H2O <=> Benzoate + Orthophosphate (R01421, EC 3.6.1.7). Catalysed by acylphosphatase: Thit_1558.
- D-Glucuronate <=> D-Fructuronate (R01482, EC 5.3.1.12). Catalysed by glucuronate isomerase: Thit_0180, Thit_1741.
- L-Homoserine <=> O-Phospho-L-homoserine. ATP + L-Homoserine <=> ADP + O-Phospho-L-homoserine (R01771, EC 2.7.1.39). Catalysed by homoserine kinase: Thit_2270.
- O-Phospho-L-homoserine <=> L-Threonine. O-Phospho-L-homoserine + H2O <=> L-Threonine + Orthophosphate (R01466, EC 4.2.3.1). Catalysed by threonine synthase: Thit_2271.
- L-Homoserine <=> L-Aspartate 4-semialdehyde. L-Homoserine + NAD+ <=> L-Aspartate 4-semialdehyde + NADH + H+ (R01773, EC 1.1.1.3). Catalysed by homoserine dehydrogenase: Thit_1836, Thit_2272.
- L-Homoserine <=> L-Aspartate 4-semialdehyde. L-Homoserine + NADP+ <=> L-Aspartate 4-semialdehyde + NADPH + H+ (R01775, EC 1.1.1.3). Catalysed by homoserine dehydrogenase: Thit_1836, Thit_2272.
- L-Homoserine <=> O-Succinyl-L-homoserine. Succinyl-CoA + L-Homoserine <=> CoA + O-Succinyl-L-homoserine (R01777, EC 2.3.1.46). Catalysed by homoserine O-acetyltransferase/O-succinyltransferase: Thit_1834.
- Digalacturonate <=> D-Galacturonate. Digalacturonate + H2O <=> 2 D-Galacturonate (R07413, EC 3.2.1.67). Catalysed by galacturan 1,4-alpha-galacturonidase: Thit_1733.
- Pectate <=> 4-(4-Deoxy-alpha-D-gluc-4-enuronosyl)-D-galacturonate. Pectate <=> 4-(4-Deoxy-alpha-D-gluc-4-enuronosyl)-D-galacturonate + Pectate (R02361, EC 4.2.2.9). Catalysed by pectate disaccharide-lyase: Thit_1727.
- (S)-Lactate <=> Pyruvate. (S)-Lactate + NAD+ <=> Pyruvate + NADH + H+ (R00703, EC 1.1.1.27). Catalysed by L-lactate dehydrogenase: Thit_0237.
- D-Mannonate <=> D-Fructuronate. D-Mannonate + NAD+ <=> D-Fructuronate + NADH + H+ (R02454, EC 1.1.1.57). Catalysed by fructuronate reductase: Thit_0182, Thit_1742.
- N-Succinyl-LL-2,6-diaminoheptanedioate <=> LL-2,6-Diaminoheptanedioate. N-Succinyl-LL-2,6-diaminoheptanedioate + H2O <=> Succinate + LL-2,6-Diaminoheptanedioate (R02734, EC 3.5.1.18). Catalysed by succinyl-diaminopimelate desuccinylase: Thit_1540.
- LL-2,6-Diaminoheptanedioate <=> meso-2,6-Diaminoheptanedioate (R02735, EC 5.1.1.7). Catalysed by diaminopimelate epimerase: Thit_1321.
- meso-2,6-Diaminoheptanedioate <=> L-Lysine. meso-2,6-Diaminoheptanedioate <=> L-Lysine + CO2 (R00451, EC 4.1.1.20). Catalysed by diaminopimelate decarboxylase: Thit_1782.
- L-Fuculose 1-phosphate <=> (S)-Lactaldehyde + Glycerone phosphate. L-Fuculose 1-phosphate <=> Glycerone phosphate + (S)-Lactaldehyde (R02262, EC 4.1.2.17). Catalysed by L-fuculose-phosphate aldolase: Thit_0502, Thit_1435.
- D-Fructose <=> D-Fructose 1-phosphate. Protein N(pi)-phospho-L-histidine + D-Fructose <=> Protein histidine + D-Fructose 1-phosphate (R03232, EC 2.7.1.202). Catalysed by fructose PTS system EIIA component: Thit_0524, Thit_2026; fructose PTS system EIIB component: Thit_0525; fructose PTS system EIIBC or EIIC component: Thit_0526, Thit_2252.
- D-Allose 6-phosphate <=> D-Allulose 6-phosphate (R09030, EC 5.3.1.6). Catalysed by ribose 5-phosphate isomerase B: Thit_0129, Thit_1579.
- 2,3,4,5-Tetrahydrodipicolinate <=> (2S,4S)-4-Hydroxy-2,3,4,5-tetrahydrodipicolinate. 2,3,4,5-Tetrahydrodipicolinate + NAD+ + H2O <=> (2S,4S)-4-Hydroxy-2,3,4,5-tetrahydrodipicolinate + NADH + H+ (R04198, EC 1.17.1.8). Catalysed by 4-hydroxy-tetrahydrodipicolinate reductase: Thit_0776.
- 2,3,4,5-Tetrahydrodipicolinate <=> (2S,4S)-4-Hydroxy-2,3,4,5-tetrahydrodipicolinate. 2,3,4,5-Tetrahydrodipicolinate + NADP+ + H2O <=> (2S,4S)-4-Hydroxy-2,3,4,5-tetrahydrodipicolinate + NADPH + H+ (R04199, EC 1.17.1.8). Catalysed by 4-hydroxy-tetrahydrodipicolinate reductase: Thit_0776.
- N-Succinyl-LL-2,6-diaminoheptanedioate <=> N-Succinyl-2-L-amino-6-oxoheptanedioate. N-Succinyl-LL-2,6-diaminoheptanedioate + 2-Oxoglutarate <=> N-Succinyl-2-L-amino-6-oxoheptanedioate + L-Glutamate (R04475, EC 2.6.1.17). Catalysed by acetylornithine/N-succinyldiaminopimelate aminotransferase: Thit_2169.
- trans-3-Chloro-2-propene-1-ol <=> trans-3-Chloroallyl aldehyde. trans-3-Chloro-2-propene-1-ol + NAD+ <=> trans-3-Chloroallyl aldehyde + NADH + H+ (R05233, EC 1.1.1.1). Catalysed by acetaldehyde dehydrogenase / alcohol dehydrogenase: Thit_2204.
- cis-3-Chloro-2-propene-1-ol <=> cis-3-Chloroallyl aldehyde. cis-3-Chloro-2-propene-1-ol + NAD+ <=> cis-3-Chloroallyl aldehyde + NADH + H+ (R05234, EC 1.1.1.1). Catalysed by acetaldehyde dehydrogenase / alcohol dehydrogenase: Thit_2204.
- D-Mannonate <=> 2-Dehydro-3-deoxy-D-gluconate. D-Mannonate <=> 2-Dehydro-3-deoxy-D-gluconate + H2O (R05606, EC 4.2.1.8). Catalysed by mannonate dehydratase: Thit_0184.
- 1-Hydroxymethylnaphthalene <=> 1-Naphthaldehyde. 1-Hydroxymethylnaphthalene + NAD+ <=> 1-Naphthaldehyde + NADH + H+ (R06917, EC 1.1.1.1). Catalysed by acetaldehyde dehydrogenase / alcohol dehydrogenase: Thit_2204.
- (2-Naphthyl)methanol <=> 2-Naphthaldehyde. (2-Naphthyl)methanol + NAD+ <=> 2-Naphthaldehyde + NADH + H+ (R06927, EC 1.1.1.1). Catalysed by acetaldehyde dehydrogenase / alcohol dehydrogenase: Thit_2204.
- 2-Phenylacetamide <=> Phenylacetic acid. 2-Phenylacetamide + H2O <=> Phenylacetic acid + Ammonia (R02540, EC 3.5.1.4). Catalysed by amidase: Thit_1709.
- Benzamide <=> Benzoate. Benzamide + H2O <=> Benzoate + Ammonia (R05590, EC 3.5.1.4). Catalysed by amidase: Thit_1709.
- 2,4-Diamino-6-nitrotoluene <=> 2,4-Diamino-6-hydroxylaminotoluene (R08034, EC 1.12.99.6, 1.2.7.1). Catalysed by anaerobic carbon-monoxide dehydrogenase iron sulfur subunit: Thit_1268.
- 2-Amino-2-deoxy-D-gluconate <=> D-Glucosaminate-6-phosphate. 2-Amino-2-deoxy-D-gluconate + Protein N(pi)-phospho-L-histidine <=> D-Glucosaminate-6-phosphate + Protein histidine (R10407, EC 2.7.1.203). Catalysed by D-glucosaminate PTS system EIIB component: Thit_0168; D-glucosaminate PTS system EIIC component: Thit_0166.

Other genes on the map
- Thit_1734: 4-deoxy-L-threo-5-hexosulose-uronate ketol-isomerase [K01815; EC 5.3.1.17]

Modules complete in this genome
- Pentose phosphate pathway, non-oxidative phase, fructose-6P => ribose-5P (M00007)
- Phosphate acetyltransferase-acetate kinase pathway, acetyl-CoA => acetate (M00579)
